E. coli iJR904 (bioasp/meneco-pp): Murein Recycling
Organism: an organism or community that the file does not name
30 reactions.
The model file names no subsystems; reactions are grouped by the subsystem or pathway that their identifiers have in BiGG, VMH, KEGG or MetaCyc, so a group may be only a fragment of its pathway.

reaction | equation | compartment | EC | gene rule | PMID
D-alanine-D-alanine dipeptidase | D-Alanyl-D-alanine + H2O → 2 ala-D | cytosol | 3.4.13.22 | - | -
Murein D,D-endopeptidase (murein3px4p) (periplasm) | H2O + Two disacharide linked murein units, tripeptide crosslinked tetrapeptide (A2pm->D-ala) (middle of chain) → Two linked disacharide tetrapeptide and tripeptide murein units (uncrosslinked, middle of chain) | periplasm | - | - | -
Murein L,D-endopeptidase (murein3px3p) (periplasm) | H2O + Two disacharide linked murein units, tripeptide crosslinked tripeptide (A2pm->A2pm) (middle of chain) → Two linked disacharide tripeptide murein units (uncrosslinked, middle of chain) | periplasm | - | - | -
Murein lytic transglycosylase (murein3p3p) (periplasm) | Two linked disacharide tripeptide murein units (uncrosslinked, middle of chain) → 2 N-Acetyl-D-glucosamine(anhydrous)N-Acetylmuramyl-tripeptide | periplasm | - | - | -
N-Acetyl-D-glucosamine(anhydrous)N-Acetylmuramyl-tripeptide amidase (periplasm) | N-Acetyl-D-glucosamine(anhydrous)N-Acetylmuramyl-tripeptide + H2O → L-alanine-D-glutamate-meso-2,6-diaminoheptanedioate + N-Acetyl-D-glucosamine(anhydrous)N-Acetylmuramic acid | periplasm | - | - | -
Tripeptide (LalaDgluMdap) transport via ABC system (periplasm) | ATP C10H12N5O13P3 [cytosol] + H2O [cytosol] + L-alanine-D-glutamate-meso-2,6-diaminoheptanedioate [periplasm] → ADP C10H12N5O10P2 [cytosol] + H+ [cytosol] + L-alanine-D-glutamate-meso-2,6-diaminoheptanedioate [cytosol] + Phosphate [cytosol] | several | - | - | -
L-alanyl-gamma-D-glutamyl-meso-diaminopimelate hydrolase | L-alanine-D-glutamate-meso-2,6-diaminoheptanedioate + H2O → L-alanine-D-glutamate + Meso-2,6-Diaminoheptanedioate | cytosol | - | - | -
L-alanyl-gamma-glutamate epimerase | L-alanine-D-glutamate ⇌ L-alanine-L-glutamate | cytosol | 5.1.1.20 | - | -
L-alanyl-gamma-L-glutamate peptidase | L-alanine-L-glutamate + H2O → glu-L + ala-L | cytosol | 3.4.13.18 | - | -
UDP-N-acetylmuramate:L-alanyl-gamma-D-glutamyl-meso-diaminopimelate ligase | L-alanine-D-glutamate-meso-2,6-diaminoheptanedioate + ATP C10H12N5O13P3 + UDP-N-acetylmuramate → ADP C10H12N5O10P2 + H+ + UDP-N-acetylmuramoyl-L-alanyl-D-gamma-glutamyl-meso-2,6-diaminopimelate + Phosphate | cytosol | - | - | -
GlcNAc-anhMurNAc transport in via proton symport (periplasm) | N-Acetyl-D-glucosamine(anhydrous)N-Acetylmuramic acid [periplasm] + H+ [periplasm] → H+ [cytosol] + N-Acetyl-D-glucosamine(anhydrous)N-Acetylmuramic acid [cytosol] | several | - | - | -
N-Acetyl-D-glucosamine(anhydrous)N-Acetylmuramyl beta -1,4-N-acetylglucosaminidase | N-Acetyl-D-glucosamine(anhydrous)N-Acetylmuramic acid + H2O → N-Acetyl-D-glucosamine + 1,6-anhydrous-N-Acetylmuramate | cytosol | - | - | -
1,6-anhydrous-N-Acetylmuramate kinase | 1,6-anhydrous-N-Acetylmuramate + ATP C10H12N5O13P3 + H2O → ADP C10H12N5O10P2 + H+ + N-acetylmuramate 6-phosphate | cytosol | - | - | -
Murein L,D-endopeptidase (murein5px3p) (periplasm) | H2O + Two disacharide linked murein units, pentapeptide corsslinked tripeptide (A2pm->A2pm) (middle of chain) → Two linked disacharide pentapeptide and tripeptide murein units (uncrosslinked, middle of chain) | periplasm | - | - | -
Murein lytic transglycosylase (murein4px4p4p) (periplasm) | Three disacharide linked murein units (tetrapeptide crosslinked tetrapeptide (A2pm->D-ala), one uncrosslinked tetrapaptide) (middle of chain) → N-Acetyl-D-glucosamine(anhydrous)N-Acetylmuramyl-tetrapeptide + Two disacharide linked murein units, tetrapeptide corsslinked tetrapeptide (A2pm->D-ala) (middle of chain) | periplasm | - | - | -
N-Acetyl-D-glucosamine(anhydrous)N-Acetylmuramyl-tetrapeptide amidase (periplasm) | N-Acetyl-D-glucosamine(anhydrous)N-Acetylmuramyl-tetrapeptide + H2O → L-alanine-D-glutamate-meso-2,6-diaminoheptanedioate-D-alanine + N-Acetyl-D-glucosamine(anhydrous)N-Acetylmuramic acid | periplasm | - | - | -
Tetrapeptide L,D-carboxypeptidase (periplasm) | L-alanine-D-glutamate-meso-2,6-diaminoheptanedioate-D-alanine + H2O → L-alanine-D-glutamate-meso-2,6-diaminoheptanedioate + ala-D | periplasm | - | - | -
Tetrapeptide (LalaDgluMdapDala) transport via ABC system (periplasm) | ATP C10H12N5O13P3 [cytosol] + H2O [cytosol] + L-alanine-D-glutamate-meso-2,6-diaminoheptanedioate-D-alanine [periplasm] → ADP C10H12N5O10P2 [cytosol] + L-alanine-D-glutamate-meso-2,6-diaminoheptanedioate-D-alanine [cytosol] + H+ [cytosol] + Phosphate [cytosol] | several | - | - | -
UDP-N-acetylmuramate:L-alanyl-gamma-D-glutamyl-meso-diaminopimelate-D-alanine ligase | L-alanine-D-glutamate-meso-2,6-diaminoheptanedioate-D-alanine + ATP C10H12N5O13P3 + UDP-N-acetylmuramate → ADP C10H12N5O10P2 + H+ + Phosphate + UDP-N-acetylmuramoyl-L-alanyl-D-gamma-glutamyl-meso-2,6-diaminopimelate-D-alanine | cytosol | - | - | -
N-Acetyl-D-glucosamine(anhydrous)N-Acetylmuramyl-tetrapeptide L,D-carboxypeptidase (periplasmic) | N-Acetyl-D-glucosamine(anhydrous)N-Acetylmuramyl-tetrapeptide + H2O → N-Acetyl-D-glucosamine(anhydrous)N-Acetylmuramyl-tripeptide + ala-D | periplasm | - | - | -
GlcNAc-anhMurNAc tetrapeptide transport in via proton symport (periplasm) | N-Acetyl-D-glucosamine(anhydrous)N-Acetylmuramyl-tetrapeptide [periplasm] + H+ [periplasm] → H+ [cytosol] + N-Acetyl-D-glucosamine(anhydrous)N-Acetylmuramyl-tetrapeptide [cytosol] | several | - | - | -
N-Acetyl-D-glucosamine(anhydrous)N-Acetylmuramyl-tetrapeptide amidase | N-Acetyl-D-glucosamine(anhydrous)N-Acetylmuramyl-tetrapeptide + H2O → L-alanine-D-glutamate-meso-2,6-diaminoheptanedioate-D-alanine + N-Acetyl-D-glucosamine(anhydrous)N-Acetylmuramic acid | cytosol | - | - | -
N-Acetyl-D-glucosamine(anhydrous)N-Acetylmuramyl-tetrapeptide L,D-carboxypeptidase | N-Acetyl-D-glucosamine(anhydrous)N-Acetylmuramyl-tetrapeptide + H2O → N-Acetyl-D-glucosamine(anhydrous)N-Acetylmuramyl-tripeptide + ala-D | cytosol | - | - | -
N-Acetyl-D-glucosamine(anhydrous)N-Acetylmuramyl-tripeptide beta -1,4-N-acetylglucosaminidase | N-Acetyl-D-glucosamine(anhydrous)N-Acetylmuramyl-tripeptide + H2O → 1,6-anhydrous-N-Acetylmuramyl-tripeptide + N-Acetyl-D-glucosamine | cytosol | - | - | -
Anhydrous-N-Acetylmuramyl-tripeptide amidase | 1,6-anhydrous-N-Acetylmuramyl-tripeptide + H2O → L-alanine-D-glutamate-meso-2,6-diaminoheptanedioate + 1,6-anhydrous-N-Acetylmuramate | cytosol | - | - | -
N-Acetyl-D-glucosamine(anhydrous)N-Acetylmuramyl-tetrapeptide beta -1,4-N-acetylglucosaminidase | N-Acetyl-D-glucosamine(anhydrous)N-Acetylmuramyl-tetrapeptide + H2O → N-Acetyl-D-glucosamine + 1,6-anhydrous-N-Acetylmuramyl-tetrapeptide | cytosol | - | - | -
Anhydrous-N-Acetylmuramyl-tetrapeptide amidase | 1,6-anhydrous-N-Acetylmuramyl-tetrapeptide + H2O → L-alanine-D-glutamate-meso-2,6-diaminoheptanedioate-D-alanine + 1,6-anhydrous-N-Acetylmuramate | cytosol | - | - | -
Anhydrous-N-Acetylmuramyl-tetrapeptide L,D-carboxypeptidase | 1,6-anhydrous-N-Acetylmuramyl-tetrapeptide + H2O → 1,6-anhydrous-N-Acetylmuramyl-tripeptide + ala-D | cytosol | - | - | -
Murein D,D-endopeptidase (murein4px4p) (periplasm) | H2O + Two disacharide linked murein units, tetrapeptide corsslinked tetrapeptide (A2pm->D-ala) (middle of chain) → Two linked disacharide tetrapeptide murein units (uncrosslinked, middle of chain) | periplasm | - | - | -
Murein lytic transglycosylase (murein4p4p) (periplasm) | Two linked disacharide tetrapeptide murein units (uncrosslinked, middle of chain) → 2 N-Acetyl-D-glucosamine(anhydrous)N-Acetylmuramyl-tetrapeptide | periplasm | - | - | -